One subsystem of Aliivibrio_sp_A23_bc67_testmultiplegenomes (TheMEMOLab/SalmonMicrobialGenomeAtlas_SMGA), a genome-scale metabolic model of an organism or community that the file does not name: 34 reactions and 24 genes.

- N-Acetyl-D-glucosamine(anhydrous)N-Acetylmuramyl-tripeptide + H2O -> L-alanine-D-glutamate-meso-2,6-diaminoheptanedioate + N-Acetyl-D-glucosamine(anhydrous)N-Acetylmuramic acid in the cytosol. N-Acetyl-D-glucosamine(anhydrous)N-Acetylmuramyl-tripeptide amidase, encoded by Aliivibrio_sp._A23_bc67__testmultiplegenomes.RAST.CDS.618 or Aliivibrio_sp._A23_bc67__testmultiplegenomes.RAST.CDS.476.
- applipoprotein + phosphatidylethanolamine (dihexadecanoyl, n-C16:0) <-> 2-Acyl-sn-glycero-3-phosphoethanolamine (n-C16:0) + H+ + Lipoprotein in the cytosol. apolipoprotein N-acyltransferase (phosphatidylethanolamine, periplasm), encoded by Aliivibrio_sp._A23_bc67__testmultiplegenomes.RAST.CDS.2264.
- applipoprotein + Phosphatidylglycerol (dihexadecanoyl, n-C16:0) <-> 2-Acyl-sn-glycero-3-phosphoglycerol (n-C16:0) + H+ + Lipoprotein in the cytosol. apolipoprotein N-acyltransferase (phosphatidylglycerol, periplasm), encoded by Aliivibrio_sp._A23_bc67__testmultiplegenomes.RAST.CDS.2264.
- 1,6-anhydrous-N-Acetylmuramyl-tripeptide + H2O -> L-alanine-D-glutamate-meso-2,6-diaminoheptanedioate + 1,6-anhydrous-N-Acetylmuramate in the cytosol. anhydrous-N-Acetylmuramyl-tripeptide amidase, encoded by Aliivibrio_sp._A23_bc67__testmultiplegenomes.RAST.CDS.618 or Aliivibrio_sp._A23_bc67__testmultiplegenomes.RAST.CDS.476.
- 1,6-anhydrous-N-Acetylmuramate + ATP + H2O -> N-acetylmuramate 6-phosphate + ADP + H+ in the cytosol. 1,6-anhydrous-N-Acetylmuramate kinase, encoded by Aliivibrio_sp._A23_bc67__testmultiplegenomes.RAST.CDS.3096.
- N-acetylmuramate 6-phosphate + H2O -> N-acetyl-D-glucosamine 6-phosphate(2-) + D-lactate in the cytosol. N-acetylmuramate 6-phosphate hydrolase (EC 4.2.1.126), encoded by Aliivibrio_sp._A23_bc67__testmultiplegenomes.RAST.CDS.1876.
- 1,6-anhydrous-N-Acetylmuramyl-tetrapeptide + H2O -> L-alanine-D-glutamate-meso-2,6-diaminoheptanedioate-D-alanine + 1,6-anhydrous-N-Acetylmuramate in the cytosol. anhydrous-N-Acetylmuramyl-tetrapeptide amidase, encoded by Aliivibrio_sp._A23_bc67__testmultiplegenomes.RAST.CDS.618 or Aliivibrio_sp._A23_bc67__testmultiplegenomes.RAST.CDS.476.
- L-alanine-D-glutamate-meso-2,6-diaminoheptanedioate-D-alanine + ATP + UDP-N-acetylmuramate -> ADP + H+ + phosphate + UDP-N-acetylmuramoyl-L-alanyl-D-gamma-glutamyl-meso-2,6-diaminopimelate-D-alanine in the cytosol. UDP-N-acetylmuramate:L-alanyl-gamma-D-glutamyl-meso-diaminopimelate-D-alanine ligase, encoded by Aliivibrio_sp._A23_bc67__testmultiplegenomes.RAST.CDS.2789.
- Acetyl-CoA + D-Glucosamine 1-phosphate -> N-Acetyl-D-glucosamine 1-phosphate + CoA + H+ in the cytosol. glucosamine-1-phosphate N-acetyltransferase (EC 2.3.1.157, 2.3.1.4), encoded by Aliivibrio_sp._A23_bc67__testmultiplegenomes.RAST.CDS.261 and Aliivibrio_sp._A23_bc67__testmultiplegenomes.RAST.CDS.261.
- ATP + Ammonium + Undecaprenyl-diphospho-N-acetylmuramoyl-(N-acetylglucosamine)-L-alanyl-D-glutamyl-L-lysyl-D-alanyl-D-alanine -> ADP + H+ + phosphate + Undecaprenyl-diphospho-N-acetylmuramoyl-(N-acetylglucosamine)-L-alanyl-D-glutaminyl-L-lysyl-D-alanyl-D-alanine in the cytosol. glutamine synthetase (uaaAgld) (EC 6.3.1.2), encoded by Aliivibrio_sp._A23_bc67__testmultiplegenomes.RAST.CDS.148.
- Glycerol 3-phosphate + fa6coa,Iso-C16:0 CoA Isohexadecanoyl-CoA <-> 1-hexadecanoyl-sn-glycerol 3-phosphate + CoA in the cytosol. Hexadecanoyl(palmitoyl)-glycerol-3-phosphate O-acyltransferase, encoded by Aliivibrio_sp._A23_bc67__testmultiplegenomes.RAST.CDS.370.
- H2O + two disacharide linked murein units, pentapeptide crosslinked tetrapeptide (A2pm->D-ala) (middle of chain) <-> D-alanine + two disacharide linked murein units, tetrapeptide corsslinked tetrapeptide (A2pm->D-ala) (middle of chain) in the cytosol. murein D,D-carboxypeptidase (murein5px4p) (periplasm), encoded by Aliivibrio_sp._A23_bc67__testmultiplegenomes.RAST.CDS.2274 or Aliivibrio_sp._A23_bc67__testmultiplegenomes.RAST.CDS.2557.
- H2O + two linked disacharide pentapeptide and tetrapeptide murein units (uncrosslinked, middle of chain) <-> D-alanine + two linked disacharide tetrapeptide murein units (uncrosslinked, middle of chain) in the cytosol. murein D,D-carboxypeptidase (murein5p4p) (periplasm), encoded by Aliivibrio_sp._A23_bc67__testmultiplegenomes.RAST.CDS.2557 or Aliivibrio_sp._A23_bc67__testmultiplegenomes.RAST.CDS.2274.
- H2O + three disacharide linked murein units (tetrapeptide crosslinked tetrapeptide (A2pm->D-ala) & tetrapeptide corsslinked tetrapepti... <Preview truncated at 128 characters> <-> three disacharide linked murein units (tetrapeptide crosslinked tetrapeptide (A2pm->D-ala), one uncrosslinked tetrapaptide) (mid... <Preview truncated at 128 characters> in the cytosol. murein D,D-endopeptidase (murein4px4px4p) (periplasm), encoded by Aliivibrio_sp._A23_bc67__testmultiplegenomes.RAST.CDS.2274 or Aliivibrio_sp._A23_bc67__testmultiplegenomes.RAST.CDS.2557.
- D-Glucosamine 1-phosphate <-> D-Glucosamine 6-phosphate in the cytosol. phosphoglucosamine mutase (EC 5.4.2.10), encoded by Aliivibrio_sp._A23_bc67__testmultiplegenomes.RAST.CDS.2550.
- Glycerol 3-phosphate + Stearoyl-CoA (n-C18:0CoA) -> 1-octadecanoyl-sn-glycerol 3-phosphate + CoA in the cytosol. Stearoyl-glycerol-3-phosphate O-acyltransferase, encoded by Aliivibrio_sp._A23_bc67__testmultiplegenomes.RAST.CDS.370.
- Glycerol 3-phosphate + Tetradecanoyl-CoA (n-C14:0CoA) <-> 1-tetradecanoyl-sn-glycerol 3-phosphate + CoA in the cytosol. Tetradecanoyl-CoA(myristoyl)-glycerol-3-phosphate O-acyltransferase, encoded by Aliivibrio_sp._A23_bc67__testmultiplegenomes.RAST.CDS.370.
- dTDP-4-dehydro-6-deoxy-alpha-D-glucose(2-) + L-glutamate -> 2-Oxoglutarate + dTDP-4-amino-4,6-dideoxy-D-galactose in the cytosol. dTDP-4-amino-4,6-dideoxy-D-glucose transaminase (EC 2.6.1.59), encoded by Aliivibrio_sp._A23_bc67__testmultiplegenomes.RAST.CDS.88.
- dTDP-4-dehydro-6-deoxy-alpha-D-glucose(2-) -> dTDP-4-dehydro-6-deoxy-L-mannose(2-) in the cytosol. DTDP-4-Dehydrorhamnose 3, 5-Epimerase (EC 5.1.3.13), no gene assigned.
- D-Alanyl-D-alanine + ATP + UDP-N-acetylmuramoyl-L-alanyl-gamma-D-glutamyl-L-lysine <-> ADP + H+ + phosphate + UDP-N-acetylmuramoyl-L-alanyl-gamma-D-glutamyl-L-lysyl-D-alanyl-D-alanine in the cytosol. UDP-N-acetylmuramoyl-L-alanyl-D-glutamyl-L-lysine:alanyl-D-alanine, encoded by Aliivibrio_sp._A23_bc67__testmultiplegenomes.RAST.CDS.597.
- UDP-N-acetylmuramoyl-L-alanyl-gamma-D-glutamyl-L-lysyl-D-alanyl-D-alanine + Undecaprenyl phosphate -> Undecaprenyl-diphospho-N-acetylmuramoyl-L-alanyl-gamma-D-glutamyl-L-lysyl-D-alanyl-D-alanine + UMP in the cytosol. phospho-N-acetylmuramoyl-pentapeptide-transferase (gamma-glutamate) (EC 2.7.8.13), encoded by Aliivibrio_sp._A23_bc67__testmultiplegenomes.RAST.CDS.598.
- Undecaprenyl-diphospho-N-acetylmuramoyl-L-alanyl-gamma-D-glutamyl-L-lysyl-D-alanyl-D-alanine + UDP-N-acetyl-alpha-D-glucosamine(2-) -> H+ + Undecaprenyl-diphospho-N-acetylmuramoyl-(N-acetylglucosamine)-L-alanyl-gamma-D-glutamyl-L-lysyl-D-alanyl-D-alanine + UDP in the cytosol. UDP-N-acetylglucosamine-N-acetylmuramyl-(pentapeptide)pyrophosphoryl-undecaprenol N-acetylglucosamine transferase (EC 2.4.1.227), encoded by Aliivibrio_sp._A23_bc67__testmultiplegenomes.RAST.CDS.601.
- ATP + Ammonium + Undecaprenyl-diphospho-N-acetylmuramoyl-(N-acetylglucosamine)-L-alanyl-gamma-D-glutamyl-L-lysyl-D-alanyl-D-alanine -> ADP + H+ + phosphate + Undecaprenyl-diphospho-N-acetylmuramoyl-(N-acetylglucosamine)-L-alanyl-D-isoglutaminyl-L-lysyl-D-alanyl-D-alanine in the cytosol. glutamine synthetase (uaaGgla) (EC 6.3.1.2, 6.3.5.-), encoded by Aliivibrio_sp._A23_bc67__testmultiplegenomes.RAST.CDS.148.
- H+ + NADPH + UDP-N-acetyl-3-O-(1-carboxyvinyl)-D-glucosamine -> NADP+ + UDP-N-acetylmuramate in the cytosol. UDP-N-acetylenolpyruvoylglucosamine reductase (EC 1.3.1.98), encoded by Aliivibrio_sp._A23_bc67__testmultiplegenomes.RAST.CDS.385.
- L-alanine + ATP + UDP-N-acetylmuramate -> ADP + H+ + phosphate + UDP-N-acetylmuramoyl-L-alanine in the cytosol. UDP-N-acetylmuramoyl-L-alanine synthetase (EC 6.3.2.8), encoded by Aliivibrio_sp._A23_bc67__testmultiplegenomes.RAST.CDS.602.
- ATP + D-Glutamate + UDP-N-acetylmuramoyl-L-alanine -> ADP + H+ + phosphate + UDP-N-acetylmuramoyl-L-alanyl-D-glutamate in the cytosol. UDP-N-acetylmuramoyl-L-alanyl-D-glutamate synthetase (EC 6.3.2.9), encoded by Aliivibrio_sp._A23_bc67__testmultiplegenomes.RAST.CDS.599.
- meso-2,6-Diaminoheptanedioate + ATP + UDP-N-acetylmuramoyl-L-alanyl-D-glutamate -> ADP + H+ + phosphate + UDP-N-acetylmuramoyl-L-alanyl-D-gamma-glutamyl-meso-2,6-diaminopimelate in the cytosol. UDP-N-acetylmuramoyl-L-alanyl-D-glutamyl-meso-2,6-diaminopimelate synthetase (EC 6.3.2.13), encoded by Aliivibrio_sp._A23_bc67__testmultiplegenomes.RAST.CDS.596.
- D-Alanyl-D-alanine + ATP + UDP-N-acetylmuramoyl-L-alanyl-D-gamma-glutamyl-meso-2,6-diaminopimelate -> ADP + H+ + phosphate + UDP-N-acetylmuramoyl-L-alanyl-D-glutamyl-meso-2,6-diaminopimeloyl-D-alanyl-D-alanine in the cytosol. UDP-N-acetylmuramoyl-L-alanyl-D-glutamyl-meso-2,6-diaminopimeloyl-D-alanyl-D-alanine synthetase (EC 6.3.2.10), encoded by Aliivibrio_sp._A23_bc67__testmultiplegenomes.RAST.CDS.597.
- Undecaprenyl phosphate + UDP-N-acetylmuramoyl-L-alanyl-D-glutamyl-meso-2,6-diaminopimeloyl-D-alanyl-D-alanine -> Undecaprenyl-diphospho-N-acetylmuramoyl-L-alanyl-D-glutamyl-meso-2,6-diaminopimeloyl-D-alanyl-D-alanine + UMP in the cytosol. phospho-N-acetylmuramoyl-pentapeptide-transferase (meso-2,6-diaminopimelate) (EC 2.7.8.13), encoded by Aliivibrio_sp._A23_bc67__testmultiplegenomes.RAST.CDS.598.
- UDP-N-acetyl-alpha-D-glucosamine(2-) + Undecaprenyl-diphospho-N-acetylmuramoyl-L-alanyl-D-glutamyl-meso-2,6-diaminopimeloyl-D-alanyl-D-alanine -> H+ + Undecaprenyl-diphospho-N-acetylmuramoyl-(N-acetylglucosamine)-L-ala-D-glu-meso-2,6-diaminopimeloyl-D-ala-D-ala + UDP in the cytosol. UDP-N-acetylglucosamine-N-acetylmuramyl-(pentapeptide)pyrophosphoryl-undecaprenol N-acetylglucosamine transferase (EC 2.4.1.227), encoded by Aliivibrio_sp._A23_bc67__testmultiplegenomes.RAST.CDS.601.
- ATP + Ammonium + Undecaprenyl-diphospho-N-acetylmuramoyl-(N-acetylglucosamine)-L-ala-D-glu-meso-2,6-diaminopimeloyl-D-ala-D-ala -> ADP + H+ + phosphate + Undecaprenyl-diphospho-N-acetylmuramoyl-(N-acetylglucosamine)-L-alanyl-D-glutaminyl-meso-2,6-diaminopimeloyl-D-alanyl-D-alanine in the cytosol. glutamine synthetase (uaagmda) (EC 6.3.1.2), encoded by Aliivibrio_sp._A23_bc67__testmultiplegenomes.RAST.CDS.148.
- Peptidoglycan polymer (n-1 subunits) + H+ + Undecaprenyl-diphospho-N-acetylmuramoyl-(N-acetylglucosamine)-L-ala-D-glu-meso-2,6-diaminopimeloyl-D-ala-D-ala -> Peptidoglycan polymer (n subunits) + CO2 + Undecaprenyl diphosphate in the cytosol. Peptidoglycan subunit synthesis, encoded by Aliivibrio_sp._A23_bc67__testmultiplegenomes.RAST.CDS.638 or Aliivibrio_sp._A23_bc67__testmultiplegenomes.RAST.CDS.505.
- H2O + Undecaprenyl diphosphate -> H+ + phosphate + Undecaprenyl phosphate in the cytosol. undecaprenyl-diphosphatase, encoded by Aliivibrio_sp._A23_bc67__testmultiplegenomes.RAST.CDS.558.
- 2-Octaprenyl-6-methoxy-1,4-benzoquinone + S-Adenosyl-L-methionine -> 2-Octaprenyl-3-methyl-6-methoxy-1,4-benzoquinone + S-Adenosyl-L-homocysteine + H+ in the cytosol. URFGTT (EC 2.1.1.163, 2.1.1.201), encoded by Aliivibrio_sp._A23_bc67__testmultiplegenomes.RAST.CDS.202.

Subsystem: Cell wall biosynthesis